Purine synthesis in Staphylococcus aureus subsp aureus CGS03
Subsystem of AGORA2 Staphylococcus aureus subsp aureus CGS03, a genome-scale metabolic model of Staphylococcus aureus subsp aureus CGS03, version 2.01. It holds 11 reactions and 12 genes.

1. adenylsuccinate lyase (ADSL1r), EC 4.3.2.2
   N6-(1,2-Dicarboxyethyl)-AMP <=> AMP + Fumarate  (cytosol)
   Genes: CGSSA03_RS25075

2. adenylosuccinate lyase (ADSL2r), EC 4.3.2.2
   (S)-2-[5-Amino-1-(5-phospho-D-ribosyl)imidazole-4-carboxamido]succinate <=> 5-Amino-1-(5-Phospho-D-ribosyl)imidazole-4-carboxamide + Fumarate  (cytosol)
   Genes: CGSSA03_RS25075

3. Phosphoribosylaminoimidazolecarboxamide Formyltransferase (AICART), EC 2.1.2.3
   10-Formyltetrahydrofolate + 5-Amino-1-(5-Phospho-D-ribosyl)imidazole-4-carboxamide <=> 5-Formamido-1-(5-phospho-D-ribosyl)imidazole-4-carboxamide + 5,6,7,8-Tetrahydrofolate  (cytosol)
   Genes: 543540.3.713_12.peg

4. IMP Cyclohydrolase (IMPC), EC 2.1.2.3, 3.5.4.10
   H2O + IMP <=> 5-Formamido-1-(5-phospho-D-ribosyl)imidazole-4-carboxamide  (cytosol)
   Genes: 543540.3.713_12.peg

5. Glutamine Phosphoribosyldiphosphate Amidotransferase (GLUPRT), EC 2.4.2.14
   L-glutamine + H2O + 5-Phospho-alpha-D-ribose 1-diphosphate => L-glutamate + Diphosphate + 5-Phospho-beta-D-ribosylamine  (cytosol)
   Genes: 543540.3.716.peg

6. phosphoribosylglycinamide synthetase (PRAGS), EC 6.3.4.13
   ATP + Glycine + 5-Phospho-beta-D-ribosylamine => ADP + N1-(5-Phospho-D-ribosyl)glycinamide + H+ + phosphate  (cytosol)
   Genes: 543540.3.712.peg

7. phosphoribosylglycinamide formyltransferase, irreversible (GARFTi), EC 2.1.2.2
   10-Formyltetrahydrofolate + N1-(5-Phospho-D-ribosyl)glycinamide => N2-Formyl-N1-(5-phospho-D-ribosyl)glycinamide + H+ + 5,6,7,8-Tetrahydrofolate  (cytosol)
   Genes: 543540.3.714_3.peg

8. Phosphoribosylformylglycinamidine Synthase (PRFGS), EC 6.3.5.3
   ATP + N2-Formyl-N1-(5-phospho-D-ribosyl)glycinamide + L-glutamine + H2O => ADP + 2-(Formamido)-N1-(5-phospho-D-ribosyl)acetamidine + L-glutamate + H+ + phosphate  (cytosol)
   Genes: 543540.3.717_5.peg or 543540.3.718_6.peg or 543540.3.719_7.peg

9. phosphoribosylaminoimidazole synthase (PRAIS), EC 6.3.3.1
   ATP + 2-(Formamido)-N1-(5-phospho-D-ribosyl)acetamidine => ADP + 5-amino-1-(5-phospho-D-ribosyl)imidazole + 2 H+ + phosphate  (cytosol)
   Genes: 543540.3.715_8.peg

10. Phosphoribosylaminoimidazole carboxylase (AIRC4), EC 4.1.1.21
   5-amino-1-(5-phospho-D-ribosyl)imidazole + ATP + Bicarbonate => 5-amino-1-(5-phospho-D-ribosyl)imidazole-4-carboxylate + ADP + H+ + phosphate  (cytosol)
   Genes: 543540.3.721_15.peg or 543540.3.722_22.peg

11. phosphoribosylaminoimidazolesuccinocarboxamide synthase (PRASCSi), EC 6.3.2.6
   5-amino-1-(5-phospho-D-ribosyl)imidazole-4-carboxylate + L-aspartate + ATP => (S)-2-[5-Amino-1-(5-phospho-D-ribosyl)imidazole-4-carboxamido]succinate + ADP + H+ + phosphate  (cytosol)
   Genes: 543540.3.720_10.peg